Methylglyoxal Metabolism in an organism or community that the file does not name
Subsystem of 126 (SBRG/bigg_models), a genome-scale metabolic model of an organism or community that the file does not name. It holds 9 reactions and 8 genes.

1. Aminoacetone:oxygen oxidoreductase(deaminating)(flavin-containing), EC 1.4.3.21, 1.4.3.4, 1.4.3.6
   O2 + Aminoacetone + H2O => Hydrogen peroxide + Methylglyoxal + Ammonium  (cytosol)

2. Aldose reductase (methylglyoxal), EC 1.1.1, 1.1.1.-
   NADPH + H+ + Methylglyoxal => NADP+ + Acetol  (cytosol)
   Genes: ECBD_0728 or ECBD_3417 or ECBD_1863 or ECBD_0737

3. Glyoxalase III, EC 4.2.1.130
   H2O + Methylglyoxal => D-Lactate + H+  (cytosol)

4. D-Lactaldehyde:NAD+ 1-oxidoreductase, EC 1.1.1.78, 1.1.1.79
   Methylglyoxal + H+ + NADH => D-Lactaldehyde + NAD+  (cytosol)
   Genes: ECBD_4078

5. Lacaldehyde reductase (R-propane-1,2-diol forming), EC 1.1.1.77
   D-Lactaldehyde + NADH + H+ <=> NAD+ + (R)-Propane-1,2-diol  (cytosol)

6. L-Lactaldehyde:NADP+ 1-oxidoreductase, EC 1.1.1.283, 1.2.1.49
   Methylglyoxal + H+ + NADPH => NADP+ + L-Lactaldehyde  (cytosol)

7. Lactoylglutathione lyase, EC 4.4.1.5
   Methylglyoxal + Reduced glutathione => (R)-S-Lactoylglutathione  (cytosol)
   Genes: ECBD_1992

8. Hydroxyacylglutathione hydrolase, EC 3.1.2.6
   (R)-S-Lactoylglutathione + H2O => D-Lactate + Reduced glutathione + H+  (cytosol)
   Genes: ECBD_3412

9. Methylglyoxal synthase, EC 4.2.3.3
   Dihydroxyacetone phosphate => Methylglyoxal + Phosphate  (cytosol)
   Genes: ECBD_2631